flavonoid biosynthesis (in equisetum) in an organism or community that the file does not name
Subsystem of ViNE_precursor (diCenzo-GC/ViNE_Reconstruction), a genome-scale metabolic model of an organism or community that the file does not name. It holds 10 reactions and 5 genes.

1. RXN-7652
   NoduleI_PROTON + NoduleI_NADPH + NoduleI_OXYGEN-MOLECULE + NoduleI_NARINGENIN-CMPD → NoduleI_WATER + NoduleI_NADP + NoduleI_CPD-6994  (C)

2. RXN-7687
   NoduleI_OXYGEN-MOLECULE + NoduleI_2-KETOGLUTARATE + NoduleI_CPD-6994 → NoduleI_WATER + NoduleI_CARBON-DIOXIDE + NoduleI_SUC + NoduleI_5734-TETRAHYDROXYFLAVONE  (C)
   Genes: NoduleI_MtrunA17Chr8g0371931

3. RXN-7652
   NoduleIId_PROTON + NoduleIId_NADPH + NoduleIId_OXYGEN-MOLECULE + NoduleIId_NARINGENIN-CMPD → NoduleIId_WATER + NoduleIId_NADP + NoduleIId_CPD-6994  (C)

4. RXN-7687
   NoduleIId_OXYGEN-MOLECULE + NoduleIId_2-KETOGLUTARATE + NoduleIId_CPD-6994 → NoduleIId_WATER + NoduleIId_CARBON-DIOXIDE + NoduleIId_SUC + NoduleIId_5734-TETRAHYDROXYFLAVONE  (C)
   Genes: NoduleIId_MtrunA17Chr8g0371931

5. RXN-7652
   NoduleIIp_PROTON + NoduleIIp_NADPH + NoduleIIp_OXYGEN-MOLECULE + NoduleIIp_NARINGENIN-CMPD → NoduleIIp_WATER + NoduleIIp_NADP + NoduleIIp_CPD-6994  (C)

6. RXN-7687
   NoduleIIp_OXYGEN-MOLECULE + NoduleIIp_2-KETOGLUTARATE + NoduleIIp_CPD-6994 → NoduleIIp_WATER + NoduleIIp_CARBON-DIOXIDE + NoduleIIp_SUC + NoduleIIp_5734-TETRAHYDROXYFLAVONE  (C)
   Genes: NoduleIIp_MtrunA17Chr8g0371931

7. RXN-7652
   NoduleIZ_PROTON + NoduleIZ_NADPH + NoduleIZ_OXYGEN-MOLECULE + NoduleIZ_NARINGENIN-CMPD → NoduleIZ_WATER + NoduleIZ_NADP + NoduleIZ_CPD-6994  (C)

8. RXN-7687
   NoduleIZ_OXYGEN-MOLECULE + NoduleIZ_2-KETOGLUTARATE + NoduleIZ_CPD-6994 → NoduleIZ_WATER + NoduleIZ_CARBON-DIOXIDE + NoduleIZ_SUC + NoduleIZ_5734-TETRAHYDROXYFLAVONE  (C)
   Genes: NoduleIZ_MtrunA17Chr8g0371931

9. RXN-7652
   NoduleIII_PROTON + NoduleIII_NADPH + NoduleIII_OXYGEN-MOLECULE + NoduleIII_NARINGENIN-CMPD → NoduleIII_WATER + NoduleIII_NADP + NoduleIII_CPD-6994  (C)

10. RXN-7687
   NoduleIII_OXYGEN-MOLECULE + NoduleIII_2-KETOGLUTARATE + NoduleIII_CPD-6994 → NoduleIII_WATER + NoduleIII_CARBON-DIOXIDE + NoduleIII_SUC + NoduleIII_5734-TETRAHYDROXYFLAVONE  (C)
   Genes: NoduleIII_MtrunA17Chr8g0371931